Drug metabolism - cytochrome P450 in Lactobacillus acidophilus
Subsystem of Lactobacillus acidophilus strain L-55 (Tjmoutinho/Lactobacillus), a genome-scale metabolic model of Lactobacillus acidophilus. It holds 3 reactions and 2 genes.
The model file names no subsystems; reactions are grouped by the subsystem or pathway that their identifiers have in BiGG, VMH, KEGG or MetaCyc, so a group may be only a fragment of its pathway.

reaction | equation | compartment | EC | gene rule | PMID
4-hydroxy-5-phenyltetrahydro-1,3-oxazin-2-one:NAD+ oxidoreductase | NAD + 4-Hydroxy-5-phenyltetrahydro-1,3-oxazin-2-one <=> NADH + H+ + 5-Phenyl-1,3-oxazinane-2,4-dione | cytosol | 1.1.1.1 | 1579__SBML_DOT8SBML_DOT__peg_._685 or 1579__SBML_DOT8SBML_DOT__peg_._8 | -
alcophosphamide:NAD+ oxidoreductase | NADH + H+ + Aldophosphamide <=> NAD + Alcophosphamide | cytosol | 1.1.1.1 | 1579__SBML_DOT8SBML_DOT__peg_._685 or 1579__SBML_DOT8SBML_DOT__peg_._8 | -
2-phenyl-1,3-propanediol monocarbamate:NAD+ oxidoreductase | NAD + 2-Phenyl-1,3-propanediol monocarbamate <=> NADH + H+ + 3-Carbamoyl-2-phenylpropionaldehyde | cytosol | 1.1.1.1 | 1579__SBML_DOT8SBML_DOT__peg_._685 or 1579__SBML_DOT8SBML_DOT__peg_._8 | -